# Valine, leucine and isoleucine biosynthesis - Rhodococcus sp. 21391
KEGG pathway rhzq00290
Organism: Rhodococcus sp. 21391 (Prokaryotes > Bacteria > Actinomycetota > Rhodococcus)
Genes are placed on KEGG's reference pathway by orthology. The organism may not use every step.
Only part of this genome's gene assignments is listed here.
Class: Metabolism > Amino acid metabolism

Valine/isoleucine biosynthesis, pyruvate => valine / 2-oxobutanoate => isoleucine (module M00019, complete in this genome)
(1) Pyruvate => (S)-2-Acetolactate. (S)-2-Acetolactate + CO2 <=> 2 Pyruvate (R00226, EC 2.2.1.6). Catalysed by acetolactate synthase I/III small subunit: ilvN (GO592_17065).
(2) (S)-2-Acetolactate <=> 3-Hydroxy-3-methyl-2-oxobutanoic acid (R05071, EC 1.1.1.86). Catalysed by ketol-acid reductoisomerase: ilvC (GO592_17060).
(3) 3-Hydroxy-3-methyl-2-oxobutanoic acid <=> (R)-2,3-Dihydroxy-3-methylbutanoate. (R)-2,3-Dihydroxy-3-methylbutanoate + NADP+ <=> 3-Hydroxy-3-methyl-2-oxobutanoic acid + NADPH + H+ (R04440, EC 1.1.1.86). Catalysed by ketol-acid reductoisomerase: ilvC.
Alternative to steps 2-3: (S)-2-Acetolactate => (R)-2,3-Dihydroxy-3-methylbutanoate. (R)-2,3-Dihydroxy-3-methylbutanoate + NADP+ <=> (S)-2-Acetolactate + NADPH + H+ (R04439, EC 1.1.1.86). Catalysed by ketol-acid reductoisomerase: ilvC.
(4) (R)-2,3-Dihydroxy-3-methylbutanoate => 3-Methyl-2-oxobutanoic acid. (R)-2,3-Dihydroxy-3-methylbutanoate <=> 3-Methyl-2-oxobutanoic acid + H2O (R04441, EC 4.2.1.9). Catalysed by dihydroxy-acid dehydratase: ilvD (GO592_17080), ilvD (GO592_24180).
(5) 3-Methyl-2-oxobutanoic acid => L-Valine. L-Valine + 2-Oxoglutarate <=> 3-Methyl-2-oxobutanoic acid + L-Glutamate (R01214, EC 2.6.1.42). Catalysed by branched-chain amino acid aminotransferase: GO592_00170.
(6) New starting compound: 2-Oxobutanoate => (S)-2-Aceto-2-hydroxybutanoate. Pyruvate + 2-Oxobutanoate <=> (S)-2-Aceto-2-hydroxybutanoate + CO2 (R08648, EC 2.2.1.6). Catalysed by acetolactate synthase I/III small subunit: ilvN.
(7) (S)-2-Aceto-2-hydroxybutanoate <=> (R)-3-Hydroxy-3-methyl-2-oxopentanoate (R05069, EC 1.1.1.86). Catalysed by ketol-acid reductoisomerase: ilvC.
(8) (R)-3-Hydroxy-3-methyl-2-oxopentanoate <=> (R)-2,3-Dihydroxy-3-methylpentanoate. (R)-2,3-Dihydroxy-3-methylpentanoate + NADP+ <=> (R)-3-Hydroxy-3-methyl-2-oxopentanoate + NADPH + H+ (R05068, EC 1.1.1.86). Catalysed by ketol-acid reductoisomerase: ilvC.
(9) (R)-2,3-Dihydroxy-3-methylpentanoate => (S)-3-Methyl-2-oxopentanoic acid. (R)-2,3-Dihydroxy-3-methylpentanoate <=> (S)-3-Methyl-2-oxopentanoic acid + H2O (R05070, EC 4.2.1.9). Catalysed by dihydroxy-acid dehydratase: ilvD.
(10) (S)-3-Methyl-2-oxopentanoic acid => L-Isoleucine. L-Isoleucine + 2-Oxoglutarate <=> (S)-3-Methyl-2-oxopentanoic acid + L-Glutamate (R02199, EC 2.6.1.42). Catalysed by branched-chain amino acid aminotransferase: GO592_00170.

Leucine biosynthesis, 2-oxoisovalerate => 2-oxoisocaproate (module M00432, complete in this genome)
(1) 3-Methyl-2-oxobutanoic acid + Acetyl-CoA => alpha-Isopropylmalate. alpha-Isopropylmalate + CoA <=> Acetyl-CoA + 3-Methyl-2-oxobutanoic acid + H2O (R01213, EC 2.3.3.13). Catalysed by 2-isopropylmalate synthase: leuA (GO592_28525).
(2) alpha-Isopropylmalate <=> (2R,3S)-3-Isopropylmalate. alpha-Isopropylmalate <=> 2-Isopropylmaleate + H2O (R03968, EC 4.2.1.33). Catalysed by 3-isopropylmalate/(R)-2-methylmalate dehydratase large subunit: leuC (GO592_17005); 3-isopropylmalate/(R)-2-methylmalate dehydratase small subunit: leuD (GO592_17000). Then: (2R,3S)-3-Isopropylmalate <=> 2-Isopropylmaleate + H2O (R04001, EC 4.2.1.33). Catalysed by 3-isopropylmalate/(R)-2-methylmalate dehydratase large subunit: leuC; 3-isopropylmalate/(R)-2-methylmalate dehydratase small subunit: leuD.
(3) (2R,3S)-3-Isopropylmalate => 4-Methyl-2-oxopentanoate. (2R,3S)-3-Isopropylmalate + NAD+ <=> (2S)-2-Isopropyl-3-oxosuccinate + NADH + H+ (R04426, EC 1.1.1.85). Catalysed by 3-isopropylmalate dehydrogenase: GO592_17050. Then: 4-Methyl-2-oxopentanoate + CO2 <=> (2S)-2-Isopropyl-3-oxosuccinate (R01652). Non-enzymatic.

Isoleucine biosynthesis, pyruvate => 2-oxobutanoate (module M00535, partly present)
(1) Pyruvate => (R)-2-Methylmalate. Reaction R07399.
(2) (R)-2-Methylmalate => 2-Methylmaleate. (R)-2-Methylmalate <=> 2-Methylmaleate + H2O (R03896, EC 4.2.1.35). Catalysed by 3-isopropylmalate/(R)-2-methylmalate dehydratase large subunit: leuC; 3-isopropylmalate/(R)-2-methylmalate dehydratase small subunit: leuD.
(3) 2-Methylmaleate => D-erythro-3-Methylmalate. 2-Methylmaleate + H2O <=> D-erythro-3-Methylmalate (R03898, EC 4.2.1.35). Catalysed by 3-isopropylmalate/(R)-2-methylmalate dehydratase large subunit: leuC; 3-isopropylmalate/(R)-2-methylmalate dehydratase small subunit: leuD.
(4) D-erythro-3-Methylmalate => 2-Oxobutanoate. 2-Oxobutanoate + CO2 + NADH + H+ <=> D-erythro-3-Methylmalate + NAD+ (R00994, EC 1.1.1.85). Catalysed by 3-isopropylmalate dehydrogenase: GO592_17050.

Further reactions
3-Methyl-2-oxobutanoic acid <=> L-Valine. L-Valine + Pyruvate <=> 3-Methyl-2-oxobutanoic acid + L-Alanine (R01215, EC 2.6.1.66). Catalysed by alanine-synthesizing transaminase: GO592_22435.
L-Leucine <=> 4-Methyl-2-oxopentanoate. L-Leucine + 2-Oxoglutarate <=> 4-Methyl-2-oxopentanoate + L-Glutamate (R01090, EC 2.6.1.42). Catalysed by branched-chain amino acid aminotransferase: GO592_00170.

Modules complete in this genome
Valine/isoleucine biosynthesis, pyruvate => valine / 2-oxobutanoate => isoleucine (M00019)
Isoleucine biosynthesis, threonine => 2-oxobutanoate => isoleucine (M00570)
Leucine biosynthesis, 2-oxoisovalerate => 2-oxoisocaproate (M00432)
